Phospholipid Biosynthesis CL(16:0/18:1(9Z)/14:0/16:0) (SMP0001372, PW001356)

Organism: Escherichia coli
Category: Metabolite Pathway / Metabolic

Steps:
1. Dihydroxyacetone phosphate + Hydrogen Ion + NADPH => NADP + Glycerol 3-phosphate; catalysed by glycerol-3-phosphate dehydrogenase (aerobic) (gpsA); EC 1.1.1.94
2. Acyl carrier protein (acpP) + Glycerol 3-phosphate => Acyl carrier protein (acpP) + LPA(18:1(9Z)/0:0); catalysed by Glycerol-3-phosphate acyltransferase (plsB)
3. LPA(18:1(9Z)/0:0) + Stearoyl-CoA => Coenzyme A + DG(19:1(9Z)/18:1(9Z)/0:0); catalysed by 1-acyl-sn-glycerol-3-phosphate acyltransferase (plsC)
4. Cytidine triphosphate + Hydrogen Ion + DG(19:1(9Z)/18:1(9Z)/0:0) => CDP-DG(19:1(9Z)/18:1(9Z)) + Pyrophosphate; catalysed by Phosphatidate cytidylyltransferase (cdsA)
5. CDP-DG(19:1(9Z)/18:1(9Z)) + Glycerol 3-phosphate => Cytidine monophosphate + Hydrogen Ion + PGP(18:1(9Z)/18:1(9Z)); catalysed by CDP-diacylglycerol--glycerol-3-phosphate 3-phosphatidyltransferase (pgsA)
6. CDP-DG(19:1(9Z)/18:1(9Z)) + L-Serine => Cytidine monophosphate + Hydrogen Ion + PS(19:iso/18:1(9Z)); catalysed by CDP-diacylglycerol--serine O-phosphatidyltransferase (pssA)
7. Acyl carrier protein (acpP) + LPA(18:1(9Z)/0:0) => Acyl carrier protein (acpP) + DG(19:1(9Z)/18:1(9Z)/0:0); catalysed by 1-acyl-sn-glycerol-3-phosphate acyltransferase (plsC)
8. Octadecenoyl-CoA (N-C18:1CoA) + Glycerol 3-phosphate => Coenzyme A + LPA(18:1(9Z)/0:0); catalysed by Glycerol-3-phosphate acyltransferase (plsB)
9. Water + PGP(16:0/16:0) => PG(16:0/16:0) + Phosphate; catalysed by phosphatidylglycerophosphatase (pgpB, pgpA)
10. PS(14:0/18:1(9Z)) + Hydrogen Ion => Carbon dioxide + PE(14:0/18:1(9Z)); catalysed by Phosphatidylserine decarboxylase proenzyme (psd)
11. PG(16:0/16:0) + PE(14:0/18:1(9Z)) => Ethanolamine + CL(16:0/18:1(9Z)/14:0/16:0); catalysed by cardiolipin synthase c (clsC)

Linked pathways:
glycolysis and pyruvate dehydrogenase (SMP00807)

Proteins:
1-acyl-sn-glycerol-3-phosphate acyltransferase (plsC, P26647); Glycerol-3-phosphate dehydrogenase [NAD(P)+] (gpsA, P0A6S7); Phosphatidylglycerophosphatase A (pgpA, P18200); CDP-diacylglycerol--serine O-phosphatidyltransferase (pssA, P23830); Acyl carrier protein (acpP, P0A6A8); Glycerol-3-phosphate acyltransferase (plsB, P0A7A7); CDP-diacylglycerol--glycerol-3-phosphate 3-phosphatidyltransferase (pgsA, P0ABF8); cardiolipin synthase c (clsC, P75919); Phosphatidate cytidylyltransferase (cdsA, P0ABG1); Phosphatidylserine decarboxylase proenzyme (psd, P0A8K1); Phosphatidylglycerophosphatase B (pgpB, P0A924)

Metabolites:
CDP-DG(19:1(9Z)/18:1(9Z)); CL(16:0/18:1(9Z)/14:0/16:0); Carbon dioxide; Coenzyme A; Cytidine monophosphate; Cytidine triphosphate; DG(19:1(9Z)/18:1(9Z)/0:0); Dihydroxyacetone phosphate; Ethanolamine; Glycerol 3-phosphate; Hydrogen Ion; L-Serine; LPA(18:1(9Z)/0:0); NADP; NADPH; Octadecenoyl-CoA (N-C18:1CoA); PE(14:0/18:1(9Z)); PG(16:0/16:0); PGP(16:0/16:0); PGP(18:1(9Z)/18:1(9Z)); PS(14:0/18:1(9Z)); PS(19:iso/18:1(9Z)); Phosphate; Pyrophosphate; Stearoyl-CoA; Water

Description:
Phospholipids are membrane components in E. coli. The major phospholipids of E. coli are phosphatidylethanolamine, phosphatidylglycerol, and cardiolipin. All phospholipids contain sn-glycerol-3-phosphate esterified with fatty acids at the sn-1 and sn-2 positions. The reaction starts from a glycerone phosphate (dihydroxyacetone phosphate) produced in glycolysis. The glycerone phosphate is transformed into an sn-glycerol 3-phosphate (glycerol 3 phosphate) by NADPH-driven glycerol-3-phosphate dehydrogenase. sn-Glycerol 3-phosphate is transformed to a 1-acyl-sn-glycerol 3-phosphate (lysophosphatidic acid). This can be achieved by an sn-glycerol-3-phosphate acyltransferase that interacts either with a long-chain acyl-CoA or with an acyl-[acp]. The 1-acyl-sn-glycerol 3-phosphate is transformed into a 1,2-diacyl-sn-glycerol 3-phosphate (phosphatidic acid) through a 1-acylglycerol-3-phosphate O-acyltransferase. This compound is then converted into a CPD-diacylglycerol through a CTP phosphatidate cytididyltransferase. CPD-diacylglycerol can be transformed either into an L-1-phosphatidylserine or an L-1-phosphatidylglycerol-phosphate through a phosphatidylserine synthase or a phosphatidylglycerophosphate synthase, respectively. The L-1-phosphatidylserine transforms into L-1-phosphatidylethanolamine through a phosphatidylserine decarboxylase. On the other hand, L-1-phosphatidylglycerol-phosphate gets transformed into an L-1-phosphatidyl-glycerol through a phosphatidylglycerophosphatase. These 2 products combine to produce a cardiolipin and an ethanolamine. The L-1 phosphatidyl-glycerol can also interact with cardiolipin synthase resulting in a glycerol and a cardiolipin.

References:
PMID 26443744, PMID 8041620, PMID 9278503, PMID 16738553, PMID 10074094, PMID 6251087, PMID 6997313, PMID 1557036, PMID 2995358, PMID 2002065, PMID 9205837, PMID 3042771, PMID 7610040, PMID 3003065, PMID 8195097, PMID 9097040, PMID 2846511, PMID 8940025